Ketogluconate Metabolism (SMP0464908)

Organism: Brevundimonas diminuta 470-4
Category: Metabolite Pathway / Metabolic
Propagated by homology from SMP0002017

Description:
The ketogluconate metabolism starts with the degradation of 2,5-didehydro-D-gluconate either through a NADPH dependent 2,5-diketo-D-gluconate reductase resulting in the release of a NADP and 5-dehydro-D-gluconate or through a NADPH dependent 2,5-diketo-D-gluconate reductase protein complex resulting in the release of a NADP and a 2-keto-L-gulonate. The 2-keto-L-gulonate interacts with a NADPH 2-keto-L-gulonate reductase resulting in a NADP and a L-idonate. The L-idonate interacts with a NADP L-idonate 5-dehydrogenase resulting in the release of hydrogen ion, a NADPH and a 5-dehydro-D-gluconate. The 5-dehydro-D-gluconate interacts with a NADPH driven 5-keto-D-gluconate 5-reductase resulting in the release of a NADP and a D-gluconate. The other way to produce D-gluconate is by having 2,5-Didehydro-D-gluconate interacting with a NADPH and hydrogen ion resulting in the release of a NADP and a 2-keto-D-gluconate which then interact with NADPH a 2-keto-D-gluconate reductase resulting in a NADP and a D-gluconate The D-gluconate is phosphorylated by an ATP driven D-gluconate kinase resulting in a ADP, a hydrogen ion and a D-gluconate 6-phosphate. This compound can either join the Entner-Doudoroff pathway or be metabolized by a NADP dependent 6-phosphogluconate dehydrogenase resulting in a NADPH, a carbon dioxide and a D-ribulose 5-phosphate. The Entner-doudoroff pathway is dehydrated by a phosphogluconate dehydratase resulting in a water molecule and a 2-dehydro-3-deoxy-D-gluconate 6-phosphate. This compound then interacts with a 2-keto-3-deoxygluconate 6-phosphate aldolase resulting in a D-glyceraldehyde 3-phosphate and a pyruvic acid. The d-glyceraldehyde 3-phosphate is incorporated into a glycolysis while the pyruvic acid is decarboxylated into acetyl CoA